Pathway: Terpenoid backbone biosynthesis - Bartonella sp. JB63
KEGG pathway barj00900
Organism: Bartonella sp. JB63 (Prokaryotes > Bacteria > Alphaproteobacteria > Bartonella)
Projected from a reference pathway through KEGG orthologs, so not all of it need apply to this organism.
Class: Metabolism > Metabolism of terpenoids and polyketides

Terpenoids, also known as isoprenoids, are a large class of natural products consisting of isoprene (C5) units. There are two biosynthetic pathways, the mevalonate pathway and the non-mevalonate pathway or the MEP/DOXP pathway, for the terpenoid building blocks: isopentenyl diphosphate (IPP) and dimethylallyl diphosphate (DMAPP). The action of prenyltransferases then generates higher-order building blocks: geranyl diphosphate (GPP), farsenyl diphosphate (FPP), and geranylgeranyl diphosphate (GGPP), which are the precursors of monoterpenoids (C10), sesquiterpenoids (C15), and diterpenoids (C20), respectively. Condensation of these building blocks gives rise to the precursors of sterols (C30) and carotenoids (C40). The MEP/DOXP pathway is absent in higher animals and fungi, but in green plants the MEP/DOXP and mevalonate pathways co-exist in separate cellular compartments. The MEP/DOXP pathway, operating in the plastids, is responsible for the formation of essential oil monoterpenes and linalyl acetate, some sesquiterpenes, diterpenes, and carotenoids and phytol. The mevalonate pathway, operating in the cytosol, gives rise to triterpenes, sterols, and most sesquiterpenes.

C5 isoprenoid biosynthesis, non-mevalonate pathway (module M00096, partly present):
1) D-Glyceraldehyde 3-phosphate + Pyruvate <=> 1-Deoxy-D-xylulose 5-phosphate. Pyruvate + D-Glyceraldehyde 3-phosphate <=> 1-Deoxy-D-xylulose 5-phosphate + CO2 (R05636, EC 2.2.1.7). Catalysed by 1-deoxy-D-xylulose-5-phosphate synthase: BJB63x_002830.
2) 1-Deoxy-D-xylulose 5-phosphate => 2-C-Methyl-D-erythritol 4-phosphate. Reaction R05688. No gene is listed for this step.
3) 2-C-Methyl-D-erythritol 4-phosphate => 4-(Cytidine 5'-diphospho)-2-C-methyl-D-erythritol. 2-C-Methyl-D-erythritol 4-phosphate + CTP <=> 4-(Cytidine 5'-diphospho)-2-C-methyl-D-erythritol + Diphosphate (R05633, EC 2.7.7.60). Catalysed by 2-C-methyl-D-erythritol 4-phosphate cytidylyltransferase / 2-C-methyl-D-erythritol 2,4-cyclodiphosphate synthase: BJB63x_004420.
4) 4-(Cytidine 5'-diphospho)-2-C-methyl-D-erythritol => 2-Phospho-4-(cytidine 5'-diphospho)-2-C-methyl-D-erythritol. 4-(Cytidine 5'-diphospho)-2-C-methyl-D-erythritol + ATP <=> 2-Phospho-4-(cytidine 5'-diphospho)-2-C-methyl-D-erythritol + ADP (R05634, EC 2.7.1.148). Catalysed by 4-diphosphocytidyl-2-C-methyl-D-erythritol kinase: BJB63x_008930.
5) 2-Phospho-4-(cytidine 5'-diphospho)-2-C-methyl-D-erythritol => 2-C-Methyl-D-erythritol 2,4-cyclodiphosphate. 2-Phospho-4-(cytidine 5'-diphospho)-2-C-methyl-D-erythritol <=> 2-C-Methyl-D-erythritol 2,4-cyclodiphosphate + CMP (R05637, EC 4.6.1.12). Catalysed by 2-C-methyl-D-erythritol 4-phosphate cytidylyltransferase / 2-C-methyl-D-erythritol 2,4-cyclodiphosphate synthase: BJB63x_004420.
6) 2-C-Methyl-D-erythritol 2,4-cyclodiphosphate => 1-Hydroxy-2-methyl-2-butenyl 4-diphosphate. 2-C-Methyl-D-erythritol 2,4-cyclodiphosphate + 2 Reduced ferredoxin <=> 1-Hydroxy-2-methyl-2-butenyl 4-diphosphate + H2O + 2 Oxidized ferredoxin (R08689, EC 1.17.7.1). Catalysed by (E)-4-hydroxy-3-methylbut-2-enyl-diphosphate synthase: BJB63x_011020. Alternatively: 1-Hydroxy-2-methyl-2-butenyl 4-diphosphate + H2O + Oxidized flavodoxin <=> 2-C-Methyl-D-erythritol 2,4-cyclodiphosphate + Reduced flavodoxin (R10859, EC 1.17.7.3). Catalysed by (E)-4-hydroxy-3-methylbut-2-enyl-diphosphate synthase: BJB63x_011020.
7) 1-Hydroxy-2-methyl-2-butenyl 4-diphosphate => Isopentenyl diphosphate. 1-Hydroxy-2-methyl-2-butenyl 4-diphosphate + 2 Reduced ferredoxin + 2 H+ <=> Isopentenyl diphosphate + 2 Oxidized ferredoxin + H2O (R05884, EC 1.17.7.4). Catalysed by 4-hydroxy-3-methylbut-2-en-1-yl diphosphate reductase: BJB63x_002160.
8) Isopentenyl diphosphate <=> Dimethylallyl diphosphate. Reaction R01123. No gene is listed for this step.

C10-C20 isoprenoid biosynthesis, bacteria (module M00364, partly present):
1) Dimethylallyl diphosphate + Isopentenyl diphosphate => Geranyl diphosphate. Dimethylallyl diphosphate + Isopentenyl diphosphate <=> Diphosphate + Geranyl diphosphate (R01658, EC 2.5.1.1). Catalysed by farnesyl diphosphate synthase: BJB63x_011010.
2) Geranyl diphosphate + Isopentenyl diphosphate => trans,trans-Farnesyl diphosphate. Geranyl diphosphate + Isopentenyl diphosphate <=> Diphosphate + trans,trans-Farnesyl diphosphate (R02003, EC 2.5.1.10). Catalysed by farnesyl diphosphate synthase: BJB63x_011010.
3) trans,trans-Farnesyl diphosphate + Isopentenyl diphosphate => Geranylgeranyl diphosphate. Reaction R02061. No gene is listed for this step.

Further reactions:
  1-Hydroxy-2-methyl-2-butenyl 4-diphosphate => Dimethylallyl diphosphate. Dimethylallyl diphosphate + 2 Oxidized ferredoxin + H2O <=> 1-Hydroxy-2-methyl-2-butenyl 4-diphosphate + 2 Reduced ferredoxin + 2 H+ (R08210, EC 1.17.7.4). Catalysed by 4-hydroxy-3-methylbut-2-en-1-yl diphosphate reductase: BJB63x_002160.
  trans,trans-Farnesyl diphosphate => all-trans-Octaprenyl diphosphate. trans,trans-Farnesyl diphosphate + 5 Isopentenyl diphosphate <=> all-trans-Octaprenyl diphosphate + 5 Diphosphate (R09248, EC 2.5.1.90). Catalysed by octaprenyl-diphosphate synthase: BJB63x_008970.

Compounds on the reference map, across all species:
Pyruvate; Acetyl-CoA; D-Glyceraldehyde 3-phosphate; Isopentenyl diphosphate; Dimethylallyl diphosphate; Acetoacetyl-CoA; Geranyl diphosphate; Geranylgeranyl diphosphate; (S)-3-Hydroxy-3-methylglutaryl-CoA; (R)-Mevalonate; trans,trans-Farnesyl diphosphate; (R)-5-Phosphomevalonate; (2E,6E)-Farnesol; (R)-5-Diphosphomevalonate; all-trans-Hexaprenyl diphosphate; cis-1,4-Polyisoprene; 2-trans,6-trans-Farnesal; all-trans-Nonaprenyl diphosphate; all-trans-Octaprenyl diphosphate; all-trans-Heptaprenyl diphosphate; Protein C-terminal S-farnesyl-L-cysteine; di-trans,poly-cis-Undecaprenyl diphosphate; Protein C-terminal S-farnesyl-L-cysteine methyl ester; Phytyl diphosphate; ditrans,polycis-Polyprenyl diphosphate; Polyprenol; 2-C-Methyl-D-erythritol 4-phosphate; 4-(Cytidine 5'-diphospho)-2-C-methyl-D-erythritol; 2-Phospho-4-(cytidine 5'-diphospho)-2-C-methyl-D-erythritol; 1-Deoxy-D-xylulose 5-phosphate; 2-C-Methyl-D-erythritol 2,4-cyclodiphosphate; 1-Hydroxy-2-methyl-2-butenyl 4-diphosphate; Isoprene; 2-cis,6-trans-Farnesyl diphosphate; all-trans-Decaprenyl diphosphate; trans,octacis-Decaprenyl diphosphate; Farnesylcysteine; 2-cis,6-cis-Farnesyl diphosphate; tritrans,heptacis-Undecaprenyl diphosphate; trans,polycis-Polyprenyl diphosphate; S-Farnesyl protein; trans,trans-Farnesyl phosphate; Isopentenyl phosphate; (R)-Mevalonate 3-phosphate; (R)-Mevalonate 3,5-bisphosphate; trans-Anhydromevalonate 5-phosphate

Related pathways:
  Glycolysis / Gluconeogenesis; Ubiquinone and other terpenoid-quinone biosynthesis; Cysteine and methionine metabolism
